Glycerophospholipid metabolism in an organism or community that the file does not name
Subsystem of bin79.mdl (vicru93/Community-scale-metabolic-modelling-in-AD), a genome-scale metabolic model of an organism or community that the file does not name. It holds 42 reactions and 20 genes.
The model file names no subsystems; reactions are grouped by the subsystem or pathway that their identifiers have in BiGG, VMH, KEGG or MetaCyc, so a group may be only a fragment of its pathway.

1. 2-acyl-glycerophospho-glycerol acyltransferase (n-C18:1), EC 2.3.1.40
   ATP + octadecenoate + 2-Acyl-sn-glycero-3-phosphoglycerol octadec-11-enoyl -> PPi + AMP + H+ + Phosphatidylglycerol dioctadec-11-enoyl  (cytosol)
   Genes: bin79.fa_assembly.RAST.CDS.217 or bin79.fa_assembly.RAST.CDS.217

2. 1-tetradecanoyl-sn-glycerol 3-phosphate O-acyltransferase (n-C14:0), EC 2.3.1.51
   H+ + Myristoyl-ACP + 1-tetradecanoyl-sn-glycerol 3-phosphate -> ACP + 1,2-ditetradecanoyl-sn-glycerol 3-phosphate  (cytosol)
   Genes: bin79.fa_assembly.RAST.CDS.392 and bin79.fa_assembly.RAST.CDS.1830 and bin79.fa_assembly.RAST.CDS.392_mRNA and bin79.fa_assembly.RAST.CDS.1830_mRNA

3. CDP-diacylglycerol synthetase (n-C14:0), EC 2.7.7.41
   CTP + 1,2-ditetradecanoyl-sn-glycerol 3-phosphate -> PPi + H+ + CDP-1,2-ditetradecanoylglycerol  (cytosol)
   Genes: bin79.fa_assembly.RAST.CDS.1288_mRNA and bin79.fa_assembly.RAST.CDS.1288

4. Phosphatidylglycerol synthase (n-C14:0), EC 2.7.8.5
   Glycerol-3-phosphate + CDP-1,2-ditetradecanoylglycerol <-> CMP + Phosphatidylglycerophosphate ditetradecanoyl  (cytosol)
   Genes: bin79.fa_assembly.RAST.CDS.812 and bin79.fa_assembly.RAST.CDS.812_mRNA

5. phosphatidylglycerol phosphate phosphatase (n-C14:0), EC 3.1.3.27
   H2O + Phosphatidylglycerophosphate ditetradecanoyl -> Phosphate + H+ + Phosphatidylglycerol ditetradecanoyl  (cytosol)
   Genes: bin79.fa_assembly.RAST.CDS.1881 and bin79.fa_assembly.RAST.CDS.1881_mRNA

6. 2-acyl-glycerophospho-ethanolamine acyltransferase (n-C14:1), EC 2.3.1.40
   ATP + tetradecenoate + 2-Acyl-sn-glycero-3-phosphoethanolamine tetradec-7-enoyl -> PPi + AMP + H+ + phosphatidylethanolamine ditetradec-7-enoyl  (cytosol)
   Genes: bin79.fa_assembly.RAST.CDS.217 or bin79.fa_assembly.RAST.CDS.217

7. CDP-diacylglycerol synthetase (n-C14:1), EC 2.7.7.41
   CTP + 1,2-ditetradec-7-enoyl-sn-glycerol 3-phosphate -> PPi + H+ + CDP-1,2-ditetradec-7-enoylglycerol  (cytosol)
   Genes: bin79.fa_assembly.RAST.CDS.1288_mRNA and bin79.fa_assembly.RAST.CDS.1288

8. Phosphatidylglycerol synthase (n-C14:1), EC 2.7.8.5
   Glycerol-3-phosphate + CDP-1,2-ditetradec-7-enoylglycerol <-> CMP + Phosphatidylglycerophosphate ditetradec-7-enoyl  (cytosol)
   Genes: bin79.fa_assembly.RAST.CDS.812 and bin79.fa_assembly.RAST.CDS.812_mRNA

9. phosphatidylglycerol phosphate phosphatase (n-C14:1), EC 3.1.3.27
   H2O + Phosphatidylglycerophosphate ditetradec-7-enoyl -> Phosphate + H+ + Phosphatidylglycerol ditetradec-7-enoyl  (cytosol)
   Genes: bin79.fa_assembly.RAST.CDS.1881 and bin79.fa_assembly.RAST.CDS.1881_mRNA

10. 2-acyl-glycerophospho-ethanolamine acyltransferase (n-C18:0), EC 2.3.1.40
   ATP + ocdca + 2-Acyl-sn-glycero-3-phosphoethanolamine (n-C18:0) -> PPi + AMP + H+ + phosphatidylethanolamine dioctadecanoyl  (cytosol)
   Genes: bin79.fa_assembly.RAST.CDS.217 or bin79.fa_assembly.RAST.CDS.217

11. 2-acyl-glycerophospho-glycerol acyltransferase (n-C18:0), EC 2.3.1.40
   ATP + ocdca + 2-Acyl-sn-glycero-3-phosphoglycerol octadecanoyl -> PPi + AMP + H+ + Phosphatidylglycerol dioctadecanoyl  (cytosol)
   Genes: bin79.fa_assembly.RAST.CDS.217 or bin79.fa_assembly.RAST.CDS.217

12. sn-Glycerol-3-phosphate:NADP+ 2-oxidoreductase, EC 1.1.1.94
   NADP + Glycerol-3-phosphate <-> NADPH + H+ + Glycerone-phosphate  (cytosol)
   Genes: bin79.fa_assembly.RAST.CDS.1056_mRNA and bin79.fa_assembly.RAST.CDS.1056

13. sn-Glycerol-3-phosphate:NAD+ 2-oxidoreductase, EC 1.1.1.94, 1.1.1.8
   NAD + Glycerol-3-phosphate <-> NADH + H+ + Glycerone-phosphate  (cytosol)
   Genes: bin79.fa_assembly.RAST.CDS.1056_mRNA and bin79.fa_assembly.RAST.CDS.1056

14. 2-acyl-glycerophospho-glycerol acyltransferase (n-C16:1), EC 2.3.1.40
   ATP + hexadecenoate + 2-Acyl-sn-glycero-3-phosphoglycerol hexadec-9-enoyl -> PPi + AMP + H+ + Phosphatidylglycerol dihexadec-9-enoyl  (cytosol)
   Genes: bin79.fa_assembly.RAST.CDS.217 or bin79.fa_assembly.RAST.CDS.217

15. CDP-diacylglycerol synthetase (n-C18:0), EC 2.7.7.41
   CTP + 1,2-dioctadecanoyl-sn-glycerol 3-phosphate -> PPi + H+ + CDP-1,2-dioctadecanoylglycerol  (cytosol)
   Genes: bin79.fa_assembly.RAST.CDS.1288_mRNA and bin79.fa_assembly.RAST.CDS.1288

16. Phosphatidylglycerol synthase (n-C18:0), EC 2.7.8.5
   Glycerol-3-phosphate + CDP-1,2-dioctadecanoylglycerol <-> CMP + Phosphatidylglycerophosphate dioctadecanoyl  (cytosol)
   Genes: bin79.fa_assembly.RAST.CDS.812 and bin79.fa_assembly.RAST.CDS.812_mRNA

17. phosphatidylglycerol phosphate phosphatase (n-C18:0), EC 3.1.3.27
   H2O + Phosphatidylglycerophosphate dioctadecanoyl -> Phosphate + H+ + Phosphatidylglycerol dioctadecanoyl  (cytosol)
   Genes: bin79.fa_assembly.RAST.CDS.1881 and bin79.fa_assembly.RAST.CDS.1881_mRNA

18. Phosphatidylserine syntase (n-C18:0), EC 2.7.8.8
   L-Serine + CDP-1,2-dioctadecanoylglycerol -> CMP + 2 H+ + phosphatidylserine dioctadecanoyl  (cytosol)

19. Phosphatidylserine decarboxylase (n-C18:0), EC 4.1.1.65
   phosphatidylserine dioctadecanoyl + 2 H+ -> CO2 + phosphatidylethanolamine dioctadecanoyl  (cytosol)

20. CDP-diacylglycerol synthetase (n-C12:0), EC 2.7.7.41
   CTP + 1,2-didodecanoyl-sn-glycerol 3-phosphate -> PPi + H+ + CDP-1,2-didodecanoylglycerol  (cytosol)
   Genes: bin79.fa_assembly.RAST.CDS.1288_mRNA and bin79.fa_assembly.RAST.CDS.1288

21. Phosphatidylglycerol synthase (n-C12:0), EC 2.7.8.5
   Glycerol-3-phosphate + CDP-1,2-didodecanoylglycerol <-> CMP + Phosphatidylglycerophosphate didodecanoyl  (cytosol)
   Genes: bin79.fa_assembly.RAST.CDS.812 and bin79.fa_assembly.RAST.CDS.812_mRNA

22. phosphatidylglycerol phosphate phosphatase (n-C14:0), EC 3.1.3.27
   H2O + Phosphatidylglycerophosphate didodecanoyl -> Phosphate + H+ + Phosphatidylglycerol didodecanoyl  (cytosol)
   Genes: bin79.fa_assembly.RAST.CDS.1881 and bin79.fa_assembly.RAST.CDS.1881_mRNA

23. glycerol-3-phosphate acyltransferase (C12:0), EC 2.3.1.15
   Glycerol-3-phosphate + Dodecanoyl-ACP -> ACP + 1-dodecanoyl-sn-glycerol 3-phosphate  (cytosol)
   Genes: bin79.fa_assembly.RAST.CDS.511 and bin79.fa_assembly.RAST.CDS.511_mRNA

24. CDP-diacylglycerol synthetase (n-C16:1), EC 2.7.7.41
   CTP + 1,2-dihexadec-9-enoyl-sn-glycerol 3-phosphate -> PPi + H+ + CDP-1,2-dihexadec-9-enoylglycerol  (cytosol)
   Genes: bin79.fa_assembly.RAST.CDS.1288_mRNA and bin79.fa_assembly.RAST.CDS.1288

25. Phosphatidylglycerol synthase (n-C16:1), EC 2.7.8.5
   Glycerol-3-phosphate + CDP-1,2-dihexadec-9-enoylglycerol <-> CMP + Phosphatidylglycerophosphate dihexadec-9-enoyl  (cytosol)
   Genes: bin79.fa_assembly.RAST.CDS.812 and bin79.fa_assembly.RAST.CDS.812_mRNA

26. phosphatidylglycerol phosphate phosphatase (n-C16:1), EC 3.1.3.27
   H2O + Phosphatidylglycerophosphate dihexadec-9-enoyl -> Phosphate + H+ + Phosphatidylglycerol dihexadec-9-enoyl  (cytosol)
   Genes: bin79.fa_assembly.RAST.CDS.1881 and bin79.fa_assembly.RAST.CDS.1881_mRNA

27. 1-octadec-7-enoyl-sn-glycerol 3-phosphate O-acyltransferase (n-C18:1), EC 2.3.1.51
   H+ + Octadecenoyl-ACP + 1-octadec-11-enoyl-sn-glycerol 3-phosphate -> ACP + 1,2-dioctadec-11-enoyl-sn-glycerol 3-phosphate  (cytosol)
   Genes: bin79.fa_assembly.RAST.CDS.392 and bin79.fa_assembly.RAST.CDS.1830 and bin79.fa_assembly.RAST.CDS.392_mRNA and bin79.fa_assembly.RAST.CDS.1830_mRNA

28. CDP-diacylglycerol synthetase (n-C18:1), EC 2.7.7.41
   CTP + 1,2-dioctadec-11-enoyl-sn-glycerol 3-phosphate -> PPi + H+ + CDP-1,2-dioctadec-11-enoylglycerol  (cytosol)
   Genes: bin79.fa_assembly.RAST.CDS.1288_mRNA and bin79.fa_assembly.RAST.CDS.1288

29. Phosphatidylglycerol synthase (n-C18:1), EC 2.7.8.5
   Glycerol-3-phosphate + CDP-1,2-dioctadec-11-enoylglycerol <-> CMP + Phosphatidylglycerophosphate dioctadec-11-enoyl  (cytosol)
   Genes: bin79.fa_assembly.RAST.CDS.812 and bin79.fa_assembly.RAST.CDS.812_mRNA

30. phosphatidylglycerol phosphate phosphatase (n-C18:1), EC 3.1.3.27
   H2O + Phosphatidylglycerophosphate dioctadec-11-enoyl -> Phosphate + H+ + Phosphatidylglycerol dioctadec-11-enoyl  (cytosol)
   Genes: bin79.fa_assembly.RAST.CDS.1881 and bin79.fa_assembly.RAST.CDS.1881_mRNA

31. CTP:sn-glycerol-3-phosphate cytidylyltransferase, EC 2.7.7.39
   CTP + Glycerol-3-phosphate -> PPi + CDPglycerol  (cytosol)
   Genes: bin79.fa_assembly.RAST.CDS.1515 and bin79.fa_assembly.RAST.CDS.1515_mRNA

32. CDP-diacylglycerol synthetase (n-C16:0), EC 2.7.7.41
   CTP + 1,2-dihexadecanoyl-sn-glycerol 3-phosphate -> PPi + H+ + CDP-1,2-dihexadecanoylglycerol  (cytosol)
   Genes: bin79.fa_assembly.RAST.CDS.1288_mRNA and bin79.fa_assembly.RAST.CDS.1288

33. Phosphatidylglycerol synthase (n-C16:0), EC 2.7.8.5
   Glycerol-3-phosphate + CDP-1,2-dihexadecanoylglycerol <-> CMP + Phosphatidylglycerophosphate dihexadecanoyl  (cytosol)
   Genes: bin79.fa_assembly.RAST.CDS.812 and bin79.fa_assembly.RAST.CDS.812_mRNA

34. phosphatidylglycerol phosphate phosphatase (n-C16:0), EC 3.1.3.27
   H2O + Phosphatidylglycerophosphate dihexadecanoyl -> Phosphate + H+ + Phosphatidylglycerol dihexadecanoyl  (cytosol)
   Genes: bin79.fa_assembly.RAST.CDS.1881 and bin79.fa_assembly.RAST.CDS.1881_mRNA

35. apolipoprotein N-acyltransferase (phosphatidylglycerol, periplasm)
   applipoprotein + Phosphatidylglycerol dihexadecanoyl <-> H+ + Lipoprotein + 2-Acyl-sn-glycero-3-phosphoglycerol hexadecanoyl  (cytosol)
   Genes: bin79.fa_assembly.RAST.CDS.665

36. apolipoprotein N-acyltransferase (phosphatidylethanolamine, periplasm)
   applipoprotein + phosphatidylethanolamine dihexadecanoyl <-> H+ + Lipoprotein + 2-Acyl-sn-glycero-3-phosphoethanolamine (n-C16:0)  (cytosol)
   Genes: bin79.fa_assembly.RAST.CDS.665

37. 2-acyl-glycerophospho-ethanolamine acyltransferase (n-C16:0), EC 2.3.1.40
   ATP + Palmitate + 2-Acyl-sn-glycero-3-phosphoethanolamine (n-C16:0) -> PPi + AMP + H+ + phosphatidylethanolamine dihexadecanoyl  (cytosol)
   Genes: bin79.fa_assembly.RAST.CDS.217 or bin79.fa_assembly.RAST.CDS.217

38. 2-acyl-glycerophospho-glycerol acyltransferase (n-C16:0), EC 2.3.1.40
   ATP + Palmitate + 2-Acyl-sn-glycero-3-phosphoglycerol hexadecanoyl -> PPi + AMP + H+ + Phosphatidylglycerol dihexadecanoyl  (cytosol)
   Genes: bin79.fa_assembly.RAST.CDS.217 or bin79.fa_assembly.RAST.CDS.217

39. 2-acyl-glycerophospho-ethanolamine acyltransferase (n-C18:1), EC 2.3.1.40
   ATP + octadecenoate + 2-Acyl-sn-glycero-3-phosphoethanolamine octadec-11-enoyl -> PPi + AMP + H+ + phosphatidylethanolamine dioctadec-11-enoyl  (cytosol)
   Genes: bin79.fa_assembly.RAST.CDS.217 or bin79.fa_assembly.RAST.CDS.217

40. glycerol-3-phosphate acyltransferase (C14:1), EC 2.3.1.15
   2 H+ + Glycerol-3-phosphate + Tetradecenoyl-ACP -> ACP + 1-tetradec-7-enoyl-sn-glycerol 3-phosphate  (cytosol)
   Genes: bin79.fa_assembly.RAST.CDS.511 and bin79.fa_assembly.RAST.CDS.511_mRNA

41. glycerol-3-phosphate acyltransferase (C16:0), EC 2.3.1.15
   2 H+ + Glycerol-3-phosphate + Palmitoyl-ACP -> ACP + 1-hexadecanoyl-sn-glycerol 3-phosphate  (cytosol)
   Genes: bin79.fa_assembly.RAST.CDS.511 and bin79.fa_assembly.RAST.CDS.511_mRNA

42. aldose reductase (acetol)
   NADH + H+ + Acetol <-> NAD + (R)-1,2-Propanediol  (cytosol)
   Genes: bin79.fa_assembly.RAST.CDS.1376 and bin79.fa_assembly.RAST.CDS.1376_mRNA

Genes: bin79.fa_assembly.RAST.CDS.217, bin79.fa_assembly.RAST.CDS.392, bin79.fa_assembly.RAST.CDS.1830, bin79.fa_assembly.RAST.CDS.392_mRNA, bin79.fa_assembly.RAST.CDS.1830_mRNA, bin79.fa_assembly.RAST.CDS.1288_mRNA, bin79.fa_assembly.RAST.CDS.1288, bin79.fa_assembly.RAST.CDS.1881, bin79.fa_assembly.RAST.CDS.1881_mRNA, bin79.fa_assembly.RAST.CDS.1056_mRNA, bin79.fa_assembly.RAST.CDS.1056, bin79.fa_assembly.RAST.CDS.812, bin79.fa_assembly.RAST.CDS.812_mRNA, bin79.fa_assembly.RAST.CDS.665, bin79.fa_assembly.RAST.CDS.511, bin79.fa_assembly.RAST.CDS.511_mRNA, bin79.fa_assembly.RAST.CDS.1515, bin79.fa_assembly.RAST.CDS.1515_mRNA, bin79.fa_assembly.RAST.CDS.1376, bin79.fa_assembly.RAST.CDS.1376_mRNA